Steroid hormone biosynthesis in Staphylococcus haemolyticus
Subsystem of 1283.980 (emmamglass/PATHGENN), a genome-scale metabolic model of Staphylococcus haemolyticus. It holds 7 reactions and 2 genes.
The model file names no subsystems; reactions are grouped by the subsystem or pathway that their identifiers have in BiGG, VMH, KEGG or MetaCyc, so a group may be only a fragment of its pathway.
The model names genes by KEGG entries, such as vir:X953_15095. These are probably homologs, not this organism's own genes.

reaction | equation | compartment | EC | gene rule | PMID
rxn02798_c: Estrone 3-sulfate sulfohydrolase | Estrone 3-sulfate + H2O => Estrone + Sulfate + H+ | cytosol | 3.1.6.1, 3.1.6.2 | vir:X953_15095 | -
rxn36715_c: 17beta,20alpha-hydroxysteroid dehydrogenase | Estradiol + NAD <=> NADH + H+ + Estrone | cytosol | 1.1.1.51, 1.1.1.62 | thd:BHV28_12810 | -
rxn36714_c: 17beta,20alpha-hydroxysteroid dehydrogenase | NADP + Estradiol <=> NADPH + H+ + Estrone | cytosol | 1.1.1.51, 1.1.1.62 | thd:BHV28_12810 | -
rxn02447_c: Androst-5-ene-3beta,17beta-diol:NADP+ oxidoreductase | Androstenediol + NADP <=> DHA + NADPH + H+ | cytosol | 1.1.1.51 | thd:BHV28_12810 | -
rxn02446_c: Androst-5-ene-3beta,17beta-diol:NAD+ oxidoreductase | NAD + Androstenediol <=> NADH + H+ + DHA | cytosol | 1.1.1.51 | thd:BHV28_12810 | -
rxn31878_c: 3-Alpha (17-Beta)-Hydroxysteroid Dehydrogenase (Nad+) | Testosterone + NAD <=> Androstenedione + NADH + H+ | cytosol | 1.1.1.239, 1.1.1.51, 1.1.1.63 | thd:BHV28_12810 | -
rxn33213_c: Testosterone 17-Beta-Dehydrogenase (Nadp+) | NADP + Testosterone <=> NADPH + H+ + Androstenedione | cytosol | 1.1.1.51, 1.1.1.64 | thd:BHV28_12810 | -